Carbon fixation in photosynthetic organisms in Gardnerella vaginalis
Subsystem of 2702.521 (emmamglass/bacterialvaginosis_interactions), a genome-scale metabolic model of Gardnerella vaginalis. It holds 3 reactions and 4 genes.
The model file names no subsystems; reactions are grouped by the subsystem or pathway that their identifiers have in BiGG, VMH, KEGG or MetaCyc, so a group may be only a fragment of its pathway.
Identifiers like gvg:HMPREF0421_20576 are KEGG genes, often of other species, which seem to stand in for this genome's matching genes.

- 6-O-phosphonato-beta-D-fructofuranose + Phosphate -> H2O + Acetylphosphate + D-Erythrose4-phosphate in the cytosol. D-fructose-6-phosphate D-erythrose-4-phosphate-lyase (adding phosphate, acetyl-phosphate-forming) (EC 4.1.2.22), encoded by gvg:HMPREF0421_20576.
- Glycerone-phosphate + D-Erythrose4-phosphate <-> Sedoheptulose 1,7-bisphosphate in the cytosol. Sedoheptulose 1,7-Bisphosphate D-Glyceraldehyde-3-Phosphate-Lyase (EC 4.1.2.-, 4.1.2.13), encoded by gvg:HMPREF0421_20056.
- D-fructose-6-phosphate + Glyceraldehyde3-phosphate <-> D-Xylulose5-phosphate + D-Erythrose4-phosphate in the cytosol. Transketolase, Putative (EC 2.2.1.1), encoded by apv:Apar_0129 or gva:HMPREF0424_0902.

Genes: gvg:HMPREF0421_20056, gvg:HMPREF0421_20576, apv:Apar_0129, gva:HMPREF0424_0902